One subsystem of Gut microbiome atlas model msp_0360, a genome-scale metabolic model of [Clostridium] asparagiforme == lavalense (metagenomic species pangenome msp_0360): 37 reactions.
The model file names no subsystems; reactions are grouped by the subsystem or pathway that their identifiers have in BiGG, VMH, KEGG or MetaCyc, so a group may be only a fragment of its pathway.

reaction | equation | compartment | EC | gene rule | PMID
UDPglucose pyrophosphohydrolase | H2O + UDP-glucose => Glucose-1-phosphate + UMP | cytosol | 3.6.1.8, 3.6.1.9, 3.6.1.45 | - | -
ATP:nucleoside-phosphate phosphotransferase | ATP + UMP <=> ADP + UDP | cytosol | 2.7.4.4, 2.7.4.14, 2.7.4.22, 2.7.4.- | - | -
Uridine 5'-monophosphate phosphohydrolase | H2O + UMP => Phosphate + H+ + Uridine | cytosol | 3.1.3.5, 3.1.3.5 | - | -
ATP:uridine 5'-phosphotransferase | ATP + Uridine => ADP + UMP | cytosol | 2.7.1.48 | - | -
UTP:uridine 5'-phosphotransferase | UTP + Uridine => UDP + UMP | cytosol | 2.7.1.48 | - | -
GTP:uridine 5'-phosphotransferase | GTP + Uridine => GDP + UMP | cytosol | 2.7.1.48 | - | -
ITP:uridine 5'-phosphotransferase | ITP + Uridine => IDP + UMP | cytosol | 2.7.1.48 | - | -
dGTP:uridine 5'-phosphotransferase | dGTP + Uridine => UMP + dGDP | cytosol | 2.7.1.48 | - | -
dUTP:uridine 5'-phosphotransferase | Uridine + dUTP => UMP + dUDP | cytosol | 2.7.1.48 | - | -
Cytidine-5'-monophosphate phosphohydrolase | H2O + CMP => Phosphate + H+ + Cytidine | cytosol | 3.1.3.5, 3.1.3.5 | - | -
ATP:cytidine 5'-phosphotransferase | ATP + Cytidine => ADP + CMP | cytosol | 2.7.1.48 | - | -
UTP:cytidine 5'-phosphotransferase | UTP + Cytidine => UDP + CMP | cytosol | 2.7.1.48 | - | -
GTP:cytidine 5'-phosphotransferase | GTP + Cytidine => GDP + CMP | cytosol | 2.7.1.48 | - | -
ITP:cytidine 5'-phosphotransferase | ITP + Cytidine => CMP + IDP | cytosol | 2.7.1.48 | - | -
dGTP:cytidine 5'-phosphotransferase | dGTP + Cytidine => CMP + dGDP | cytosol | 2.7.1.48 | - | -
Cytidine ribohydrolase | H2O + Cytidine <=> D-Ribose + Cytosine | cytosol | 3.2.2.8 | - | -
dUTP:cytidine 5'-phosphotransferase | dUTP + Cytidine => CMP + dUDP | cytosol | 2.7.1.48 | - | -
ATP:CMP phosphotransferase | ATP + CMP <=> ADP + CDP | cytosol | 2.7.4.14 | - | -
UTP:ammonia ligase(ADP-forming) | ATP + NH3 + UTP <=> ADP + Phosphate + CTP + 2 H+ | cytosol | 6.3.4.2 | - | -
CTP pyrophosphohydrolase | H2O + CTP => PPi + CMP | cytosol | 3.6.1.8 | - | -
UTP:ammonia ligase(ADP-forming) | H2O + ATP + L-Glutamine + UTP => ADP + Phosphate + L-Glutamate + CTP + 2 H+ | cytosol | 6.3.4.2 | - | -
Carbon-dioxide:L-glutamine amido-ligase (ADP-forming, | H2O + 2 ATP + L-Glutamine + H2CO3 => 2 ADP + Phosphate + L-Glutamate + H+ + Carbamoylphosphate | cytosol | 6.3.5.5 | - | -
Carbamoyl-phosphate:L-aspartate carbamoyltransferase | L-Aspartate + Carbamoylphosphate => Phosphate + 2 H+ + N-Carbamoyl-L-aspartate | cytosol | 2.1.3.2 | - | -
(S)-Dihydroorotate amidohydrolase | H2O + S-Dihydroorotate <=> H+ + N-Carbamoyl-L-aspartate | cytosol | 3.5.2.3 | - | -
Uridine triphosphate pyrophosphohydrolase | H2O + UTP => PPi + UMP | cytosol | 3.6.1.8, 3.6.1.19 | - | -
(S)-Dihydroorotate:(acceptor) oxidoreductase | NADH + H+ + Orotate => NAD + S-Dihydroorotate | cytosol | 1.3.1.14, 1.3.99.11, 1.3.3.2 | - | -
Orotidine-5'-phosphate:pyrophosphate phosphoribosyltransferase | PRPP + Orotate => PPi + Orotidylic acid | cytosol | 2.4.2.10 | - | -
ATP:dTMP phosphotransferase | ATP + dTMP <=> ADP + dTDP | cytosol | 2.7.4.12, 2.7.4.9 | - | -
5,6-Dihydrouracil amidohydrolase | H2O + Hydrouracil => H+ + 3-Ureidopropanoate | cytosol | 3.5.2.2 | - | -
5,6-Dihydrothymine amidohydrolase | H2O + Dihydrothymine => H+ + 3-Ureidoisobutyrate | cytosol | 3.5.2.2 | - | -
Ribonucleotide reductase: UTP | UTP + trdrd => H2O + dUTP + trdox | cytosol | 1.17.4.2 | - | -
dUTP nucleotidohydrolase | H2O + dUTP => PPi + dUMP | cytosol | 3.6.1.19, 3.6.1.23 | - | -
5'-nucleotidase (dUMP) | H2O + dUMP => Phosphate + H+ + Deoxyuridine | cytosol | 3.1.3.5, 3.1.3.5 | - | -
ATP:deoxyuridine 5'-phosphotransferase | ATP + Deoxyuridine => ADP + dUMP | cytosol | 2.7.1.21 | - | -
deoxyuridine:orthophosphate 2-deoxy-D-ribosyltransferase | Phosphate + H+ + Deoxyuridine <=> Uracil + deoxyribose-1-phosphate | cytosol | 2.4.2.1, 2.4.2.4, 2.4.2.23, 2.4.2.2 | - | -
TRDR | NADP + trdrd => NADPH + H+ + trdox | cytosol | 1.6.4.5, 1.8.1.9 | - | -
2'-Deoxyuridine 5'-diphosphate:oxidized-thioredoxin | UDP + trdrd => H2O + dUDP + trdox | cytosol | 1.17.4.1 | - | -

Subsystem: Pyrimidine metabolism